Pathway: Purine metabolism - Brevundimonas sp. NIBR11
KEGG pathway bren00230
Organism: Brevundimonas sp. NIBR11 (Prokaryotes > Bacteria > Alphaproteobacteria > Brevundimonas)
Projected from a reference pathway through KEGG orthologs, so not all of it need apply to this organism.
Only part of this genome's gene assignments is listed here.
Class: Metabolism > Nucleotide metabolism

De novo purine biosynthesis, PRPP + glutamine => IMP (module M00048, complete in this genome):
Step 1: 5-Phospho-alpha-D-ribose 1-diphosphate + L-Glutamine => 5-Phosphoribosylamine. 5-Phosphoribosylamine + Diphosphate + L-Glutamate <=> L-Glutamine + 5-Phospho-alpha-D-ribose 1-diphosphate + H2O (R01072, EC 2.4.2.14). Catalysed by amidophosphoribosyltransferase: purF (KKHFBJBL_01485).
Step 2: 5-Phosphoribosylamine => 5'-Phosphoribosylglycinamide. ATP + 5-Phosphoribosylamine + Glycine <=> ADP + Orthophosphate + 5'-Phosphoribosylglycinamide (R04144, EC 6.3.4.13). Catalysed by phosphoribosylamine---glycine ligase: purD (KKHFBJBL_01552).
Step 3: 5'-Phosphoribosylglycinamide => 5'-Phosphoribosyl-N-formylglycinamide. 10-Formyltetrahydrofolate + 5'-Phosphoribosylglycinamide <=> Tetrahydrofolate + 5'-Phosphoribosyl-N-formylglycinamide (R04325, EC 2.1.2.2). Catalysed by phosphoribosylglycinamide formyltransferase 1: purN (KKHFBJBL_01145).
Step 4: 5'-Phosphoribosyl-N-formylglycinamide => 2-(Formamido)-N1-(5'-phosphoribosyl)acetamidine. ATP + 5'-Phosphoribosyl-N-formylglycinamide + L-Glutamine + H2O <=> ADP + Orthophosphate + 2-(Formamido)-N1-(5'-phosphoribosyl)acetamidine + L-Glutamate (R04463, EC 6.3.5.3). Catalysed by phosphoribosylformylglycinamidine synthase subunit PurS: purS (KKHFBJBL_00520); phosphoribosylformylglycinamidine synthase subunit PurQ / glutaminase: purQ (KKHFBJBL_00517); phosphoribosylformylglycinamidine synthase subunit PurL: purL (KKHFBJBL_00513).
Step 5: 2-(Formamido)-N1-(5'-phosphoribosyl)acetamidine => Aminoimidazole ribotide. ATP + 2-(Formamido)-N1-(5'-phosphoribosyl)acetamidine <=> ADP + Orthophosphate + Aminoimidazole ribotide (R04208, EC 6.3.3.1). Catalysed by phosphoribosylformylglycinamidine cyclo-ligase: purM (KKHFBJBL_01147).
Step 6: Aminoimidazole ribotide => 5-Carboxyamino-1-(5-phospho-D-ribosyl)imidazole. ATP + Aminoimidazole ribotide + HCO3- <=> ADP + Orthophosphate + 5-Carboxyamino-1-(5-phospho-D-ribosyl)imidazole (R07404, EC 6.3.4.18). Catalysed by 5-(carboxyamino)imidazole ribonucleotide synthase: purK (KKHFBJBL_01099).
Step 7: 5-Carboxyamino-1-(5-phospho-D-ribosyl)imidazole <=> 1-(5-Phospho-D-ribosyl)-5-amino-4-imidazolecarboxylate (R07405, EC 5.4.99.18). Catalysed by 5-(carboxyamino)imidazole ribonucleotide mutase: purE (KKHFBJBL_01100).
Step 8: 1-(5-Phospho-D-ribosyl)-5-amino-4-imidazolecarboxylate <=> 1-(5'-Phosphoribosyl)-5-amino-4-(N-succinocarboxamide)-imidazole. ATP + 1-(5-Phospho-D-ribosyl)-5-amino-4-imidazolecarboxylate + L-Aspartate <=> ADP + Orthophosphate + 1-(5'-Phosphoribosyl)-5-amino-4-(N-succinocarboxamide)-imidazole (R04591, EC 6.3.2.6). Catalysed by phosphoribosylaminoimidazole-succinocarboxamide synthase: purC (KKHFBJBL_00521).
Step 9: 1-(5'-Phosphoribosyl)-5-amino-4-(N-succinocarboxamide)-imidazole <=> 1-(5'-Phosphoribosyl)-5-amino-4-imidazolecarboxamide. 1-(5'-Phosphoribosyl)-5-amino-4-(N-succinocarboxamide)-imidazole <=> Fumarate + 1-(5'-Phosphoribosyl)-5-amino-4-imidazolecarboxamide (R04559, EC 4.3.2.2). Catalysed by adenylosuccinate lyase: purB (KKHFBJBL_00526).
Step 10: 1-(5'-Phosphoribosyl)-5-amino-4-imidazolecarboxamide => 1-(5'-Phosphoribosyl)-5-formamido-4-imidazolecarboxamide. 10-Formyltetrahydrofolate + 1-(5'-Phosphoribosyl)-5-amino-4-imidazolecarboxamide <=> Tetrahydrofolate + 1-(5'-Phosphoribosyl)-5-formamido-4-imidazolecarboxamide (R04560, EC 2.1.2.3). Catalysed by phosphoribosylaminoimidazolecarboxamide formyltransferase / IMP cyclohydrolase: purH (KKHFBJBL_03041).
Step 11: 1-(5'-Phosphoribosyl)-5-formamido-4-imidazolecarboxamide <=> IMP. IMP + H2O <=> 1-(5'-Phosphoribosyl)-5-formamido-4-imidazolecarboxamide (R01127, EC 3.5.4.10). Catalysed by phosphoribosylaminoimidazolecarboxamide formyltransferase / IMP cyclohydrolase: purH.

Guanine ribonucleotide biosynthesis, IMP => GDP,GTP (module M00050, complete in this genome):
Step 1: IMP => Xanthosine 5'-phosphate. IMP + NAD+ + H2O <=> Xanthosine 5'-phosphate + NADH + H+ (R01130, EC 1.1.1.205). Catalysed by IMP dehydrogenase: guaB (KKHFBJBL_00926).
Step 2: Xanthosine 5'-phosphate => GMP. ATP + Xanthosine 5'-phosphate + Ammonia <=> AMP + Diphosphate + GMP (R01230, EC 6.3.5.2). Catalysed by GMP synthase (glutamine-hydrolysing): guaA (KKHFBJBL_00931). Alternatively: ATP + Xanthosine 5'-phosphate + L-Glutamine + H2O <=> AMP + Diphosphate + GMP + L-Glutamate (R01231, EC 6.3.5.2). Catalysed by GMP synthase (glutamine-hydrolysing): guaA.
Step 3: GMP <=> GDP. ATP + GMP <=> ADP + GDP (R00332, EC 2.7.4.8). Catalysed by guanylate kinase: gmk (KKHFBJBL_01823).
Step 4: GDP <=> GTP. ATP + GDP <=> ADP + GTP (R00330, EC 2.7.4.6). Catalysed by nucleoside-diphosphate kinase: ndk (KKHFBJBL_01142).

Adenine ribonucleotide biosynthesis, IMP => ADP,ATP (module M00049, complete in this genome):
Step 1: IMP => N6-(1,2-Dicarboxyethyl)-AMP. GTP + IMP + L-Aspartate <=> GDP + Orthophosphate + N6-(1,2-Dicarboxyethyl)-AMP (R01135, EC 6.3.4.4). Catalysed by adenylosuccinate synthase: purA (KKHFBJBL_00488).
Step 2: N6-(1,2-Dicarboxyethyl)-AMP => AMP. N6-(1,2-Dicarboxyethyl)-AMP <=> Fumarate + AMP (R01083, EC 4.3.2.2). Catalysed by adenylosuccinate lyase: purB.
Step 3: AMP <=> ADP. ATP + AMP <=> 2 ADP (R00127, EC 2.7.4.3). Catalysed by adenylate kinase: adk (KKHFBJBL_01071).
Step 4: ADP <=> ATP. ATP + NDP <=> ADP + Nucleoside triphosphate (R00331, EC 2.7.4.6). Catalysed by nucleoside-diphosphate kinase: ndk.

Deoxyribonucleotide biosynthesis, ADP/GDP/CDP/UDP => dATP/dGTP/dCTP/dUTP (module M00053, partly present):
Step 1: ADP => dADP. dADP + Thioredoxin disulfide + H2O <=> Thioredoxin + ADP (R02017, EC 1.17.4.1). Catalysed by ribonucleoside-diphosphate reductase beta chain: nrdB (KKHFBJBL_03149).
Step 2: dADP <=> dATP. ATP + dADP <=> ADP + dATP (R01137, EC 2.7.4.6). Catalysed by nucleoside-diphosphate kinase: ndk.
Step 3: New starting compound: GDP => dGDP. dGDP + Thioredoxin disulfide + H2O <=> GDP + Thioredoxin (R02019, EC 1.17.4.1). Catalysed by ribonucleoside-diphosphate reductase beta chain: nrdB.
Step 4: dGDP <=> dGTP. ATP + dGDP <=> ADP + dGTP (R01857, EC 2.7.4.6). Catalysed by nucleoside-diphosphate kinase: ndk.
Step 5: New starting compound: CDP => dCDP. dCDP + Thioredoxin disulfide + H2O <=> Thioredoxin + CDP (R02024, EC 1.17.4.1). Catalysed by ribonucleoside-diphosphate reductase beta chain: nrdB.
Step 6: dCDP => dCTP. ATP + dCDP <=> ADP + dCTP (R02326, EC 2.7.4.6). Catalysed by nucleoside-diphosphate kinase: ndk.
Step 7: New starting compound: UDP => dUDP. dUDP + Thioredoxin disulfide + H2O <=> Thioredoxin + UDP (R02018, EC 1.17.4.1). Catalysed by ribonucleoside-diphosphate reductase beta chain: nrdB.
Step 8: dUDP => dUTP. ATP + dUDP <=> ADP + dUTP (R02331, EC 2.7.4.6). Catalysed by nucleoside-diphosphate kinase: ndk.

Further reactions:
* IMP => Inosine. IMP + H2O <=> Inosine + Orthophosphate (R01126, EC 3.1.3.5). Catalysed by 5'/3'-nucleotidase: surE (KKHFBJBL_00986).
* AMP => Adenosine. AMP + H2O <=> Adenosine + Orthophosphate (R00183, EC 3.1.3.5). Catalysed by 5'/3'-nucleotidase: surE.
* GMP => Guanosine. GMP + H2O <=> Guanosine + Orthophosphate (R01227, EC 3.1.3.5). Catalysed by 5'/3'-nucleotidase: surE.
* D-Ribose 5-phosphate => 5-Phospho-alpha-D-ribose 1-diphosphate. ATP + D-Ribose 5-phosphate <=> AMP + 5-Phospho-alpha-D-ribose 1-diphosphate (R01049, EC 2.7.6.1). Catalysed by ribose-phosphate pyrophosphokinase: prs (KKHFBJBL_00607).
* AMP => Adenine. AMP + H2O <=> Adenine + D-Ribose 5-phosphate (R00182, EC 3.2.2.4). Catalysed by AMP nucleosidase: amn (KKHFBJBL_02605).
* Adenine => Hypoxanthine. Adenine + H2O <=> Hypoxanthine + Ammonia (R01244, EC 3.5.4.2). Catalysed by adenine deaminase: KKHFBJBL_01972.
* Hypoxanthine => IMP. IMP + Diphosphate <=> Hypoxanthine + 5-Phospho-alpha-D-ribose 1-diphosphate (R01132, EC 2.4.2.8). Catalysed by hypoxanthine phosphoribosyltransferase: hpt (KKHFBJBL_02548).
* dAMP <=> dADP. ATP + dAMP <=> ADP + dADP (R01547, EC 2.7.4.3). Catalysed by adenylate kinase: adk.
* dAMP <=> Deoxyadenosine. dAMP + H2O <=> Deoxyadenosine + Orthophosphate (R02088, EC 3.1.3.5, 3.1.3.89). Catalysed by 5'/3'-nucleotidase: surE; 5'-nucleotidase: KKHFBJBL_00844.
* Xanthine => Xanthosine 5'-phosphate. Xanthosine 5'-phosphate + Diphosphate <=> Xanthine + 5-Phospho-alpha-D-ribose 1-diphosphate (R02142, EC 2.4.2.8). Catalysed by hypoxanthine phosphoribosyltransferase: hpt.
* Xanthosine 5'-phosphate => Xanthosine. Xanthosine 5'-phosphate + H2O <=> Xanthosine + Orthophosphate (R02719, EC 3.1.3.5). Catalysed by 5'/3'-nucleotidase: surE.
* ATP => AMP. ATP + H2O <=> AMP + Diphosphate (R00087, EC 3.6.1.9). Catalysed by nucleoside triphosphate diphosphatase: mazG (KKHFBJBL_01359).
* Guanine => GMP. GMP + Diphosphate <=> Guanine + 5-Phospho-alpha-D-ribose 1-diphosphate (R01229, EC 2.4.2.8). Catalysed by hypoxanthine phosphoribosyltransferase: hpt.
* dGMP <=> Deoxyguanosine. dGMP + H2O <=> Deoxyguanosine + Orthophosphate (R01968, EC 3.1.3.5, 3.1.3.89). Catalysed by 5'/3'-nucleotidase: surE; 5'-nucleotidase: KKHFBJBL_00844.
* dGMP <=> dGDP. ATP + dGMP <=> ADP + dGDP (R02090, EC 2.7.4.8). Catalysed by guanylate kinase: gmk.
* N6-Succino-2-amino-2'-deoxyadenylate => dZMP. N6-Succino-2-amino-2'-deoxyadenylate <=> dZMP + Fumarate (R12851, EC 4.3.2.2). Catalysed by adenylosuccinate lyase: purB.
* dZMP => dZDP. dZMP + ATP <=> dZDP + ADP (R12852, EC 2.7.4.8). Catalysed by guanylate kinase: gmk.
* dZDP => dZTP. dZDP + ATP <=> dZTP + ADP (R12853, EC 2.7.4.6). Catalysed by nucleoside-diphosphate kinase: ndk.
* GTP => GMP. GTP + H2O <=> GMP + Diphosphate (R00426, EC 3.6.1.9). Catalysed by nucleoside triphosphate diphosphatase: mazG.
* GTP => Guanosine 3'-diphosphate 5'-triphosphate. ATP + GTP <=> AMP + Guanosine 3'-diphosphate 5'-triphosphate (R00429, EC 2.7.6.5). Catalysed by GTP diphosphokinase / guanosine-3',5'-bis(diphosphate) 3'-diphosphatase: rsh (KKHFBJBL_01439).
* Guanosine 3'-diphosphate 5'-triphosphate <=> Guanosine 3',5'-bis(diphosphate). Guanosine 3'-diphosphate 5'-triphosphate + H2O <=> Guanosine 3',5'-bis(diphosphate) + Orthophosphate (R03409, EC 3.6.1.11, 3.6.1.40). Catalysed by exopolyphosphatase / guanosine-5'-triphosphate,3'-diphosphate pyrophosphatase: gppA_1 (KKHFBJBL_00651), gppA_2 (KKHFBJBL_01150).
* Guanosine 3',5'-bis(diphosphate) <=> GDP. Guanosine 3',5'-bis(diphosphate) + H2O <=> GDP + Diphosphate (R00336, EC 3.1.7.2). Catalysed by GTP diphosphokinase / guanosine-3',5'-bis(diphosphate) 3'-diphosphatase: rsh.
* IDP <=> ITP. ATP + IDP <=> ADP + ITP (R00722, EC 2.7.4.6). Catalysed by nucleoside-diphosphate kinase: ndk.
* ITP => IMP. ITP + H2O <=> IMP + Diphosphate (R00720, EC 3.6.1.66, 3.6.1.8). Catalysed by nucleoside triphosphate diphosphatase: mazG.
* alpha-D-Ribose 1-phosphate <=> D-Ribose 5-phosphate (R01057, EC 5.4.2.2). Catalysed by phosphomannomutase / phosphoglucomutase: algC (KKHFBJBL_02947).
* dIDP <=> dITP. ATP + dIDP <=> ADP + dITP (R03530, EC 2.7.4.6). Catalysed by nucleoside-diphosphate kinase: ndk.
* 2',3'-Cyclic AMP => 3'-AMP. 2',3'-Cyclic AMP + H2O <=> 3'-AMP (R03537, EC 3.1.4.16). Catalysed by 2',3'-cyclic-nucleotide 2'-phosphodiesterase: ymdB (KKHFBJBL_00508).
* 3'-AMP => Adenosine. 3'-AMP + H2O <=> Adenosine + Orthophosphate (R01562, EC 3.1.3.6). Catalysed by 5'/3'-nucleotidase: surE.
* 2',3'-Cyclic GMP => Guanosine 3'-phosphate. 2',3'-Cyclic GMP + H2O <=> Guanosine 3'-phosphate (R05135, EC 3.1.4.16). Catalysed by 2',3'-cyclic-nucleotide 2'-phosphodiesterase: ymdB.
* Guanosine 3'-phosphate => Guanosine. Guanosine 3'-phosphate + H2O <=> Guanosine + Orthophosphate (R02148, EC 3.1.3.6). Catalysed by 5'/3'-nucleotidase: surE.
* Sulfate => Adenylyl sulfate. ATP + Sulfate <=> Diphosphate + Adenylyl sulfate (R00529, EC 2.7.7.4). Catalysed by bifunctional enzyme CysN/CysC: cysNC (KKHFBJBL_00315); sulfate adenylyltransferase subunit 2: cysD (KKHFBJBL_00314).
* Adenylyl sulfate => 3'-Phosphoadenylyl sulfate. ATP + Adenylyl sulfate <=> ADP + 3'-Phosphoadenylyl sulfate (R00509, EC 2.7.1.25). Catalysed by bifunctional enzyme CysN/CysC: cysNC.

Modules complete in this genome:
* De novo purine biosynthesis, PRPP + glutamine => IMP (M00048)
* Adenine ribonucleotide biosynthesis, IMP => ADP,ATP (M00049)
* Guanine ribonucleotide biosynthesis, IMP => GDP,GTP (M00050)
* PRPP biosynthesis, ribose-5P => PRPP (M00005)
